A KEGG organism pathway
Organism: Xanthomonas cucurbitae (Prokaryotes > Bacteria > other Gammaproteobacteria > Xanthomonas)
Derived from the reference map by orthology, which does not show that the pathway is active here.
Only part of this genome's gene assignments is listed here. (part 3 of 3)

Further reactions:
* sn-Glycerol 3-phosphate <=> Glycerone phosphate. sn-Glycerol 3-phosphate + NADP+ <=> Glycerone phosphate + NADPH + H+ (R00844, EC 1.1.1.94). Catalysed by glycerol-3-phosphate dehydrogenase (NAD(P)+): EBN15_19145.
* sn-Glycerol 3-phosphate <=> Glycerone phosphate. sn-Glycerol 3-phosphate + FAD <=> Glycerone phosphate + FADH2 (R00848, EC 1.1.5.3). Catalysed by glycerol-3-phosphate dehydrogenase: EBN15_01795.
* sn-Glycerol 3-phosphate <=> 1-Acyl-sn-glycerol 3-phosphate. sn-Glycerol 3-phosphate + Acyl-CoA <=> 1-Acyl-sn-glycerol 3-phosphate + CoA (R00851, EC 2.3.1.15). Catalysed by glycerol-3-phosphate O-acyltransferase: plsB (EBN15_19800).
* D-Ribulose 5-phosphate <=> D-Xylulose 5-phosphate (R01529, EC 5.1.3.1). Catalysed by ribulose-phosphate 3-epimerase: EBN15_02200.
* 2-Polyprenyl-6-methoxyphenol <=> 2-Polyprenyl-6-methoxy-1,4-benzoquinone. 2-Polyprenyl-6-methoxyphenol + Oxygen <=> 2-Polyprenyl-6-methoxy-1,4-benzoquinone + H2O (R08773, EC 1.14.13.-). Catalysed by 2-octaprenyl-6-methoxyphenol hydroxylase: EBN15_03355.
* 2-Polyprenyl-6-methoxy-1,4-benzoquinone <=> 2-Polyprenyl-3-methyl-6-methoxy-1,4-benzoquinone. 2-Polyprenyl-6-methoxy-1,4-benzoquinone + S-Adenosyl-L-methionine <=> 2-Polyprenyl-3-methyl-6-methoxy-1,4-benzoquinone + S-Adenosyl-L-homocysteine (R08774). Catalysed by demethylmenaquinone methyltransferase / 2-methoxy-6-polyprenyl-1,4-benzoquinol methylase: ubiE.
* 2-Polyprenyl-3-methyl-6-methoxy-1,4-benzoquinone <=> 2-Polyprenyl-3-methyl-5-hydroxy-6-methoxy-1,4-benzoquinone. 2-Polyprenyl-3-methyl-6-methoxy-1,4-benzoquinone + Reduced acceptor + Oxygen <=> 2-Polyprenyl-3-methyl-5-hydroxy-6-methoxy-1,4-benzoquinone + Acceptor + H2O (R08775, EC 1.14.13.-). Catalysed by 3-demethoxyubiquinol 3-hydroxylase: EBN15_03360; 3-demethoxyubiquinol 3-hydroxylase: coq7.
* D-Fructose 6-phosphate <=> D-Fructose 1,6-bisphosphate. ATP + D-Fructose 6-phosphate <=> ADP + D-Fructose 1,6-bisphosphate (R00756, EC 2.7.1.11). Catalysed by ATP-dependent phosphofructokinase / diphosphate-dependent phosphofructokinase: EBN15_15355.
* D-Fructose 1,6-bisphosphate <=> Glycerone phosphate + D-Glyceraldehyde 3-phosphate (R01068, EC 4.1.2.13). Catalysed by fructose-bisphosphate aldolase, class I: EBN15_14785.
* D-Glyceraldehyde 3-phosphate <=> Glycerone phosphate (R01015, EC 5.3.1.1). Catalysed by triosephosphate isomerase (TIM): EBN15_08605.
* D-Glyceraldehyde 3-phosphate <=> 3-Phospho-D-glyceroyl phosphate. D-Glyceraldehyde 3-phosphate + Orthophosphate + NAD+ <=> 3-Phospho-D-glyceroyl phosphate + NADH + H+ (R01061, EC 1.2.1.12). Catalysed by glyceraldehyde 3-phosphate dehydrogenase (phosphorylating): gap (EBN15_14820).
* D-Glyceraldehyde 3-phosphate + D-Fructose 6-phosphate <=> D-Erythrose 4-phosphate + D-Xylulose 5-phosphate. D-Fructose 6-phosphate + D-Glyceraldehyde 3-phosphate <=> D-Erythrose 4-phosphate + D-Xylulose 5-phosphate (R01067, EC 2.2.1.1). Catalysed by transketolase: tkt (EBN15_14905).
* D-Glyceraldehyde 3-phosphate + Sedoheptulose 7-phosphate <=> D-Xylulose 5-phosphate + D-Ribose 5-phosphate. Sedoheptulose 7-phosphate + D-Glyceraldehyde 3-phosphate <=> D-Ribose 5-phosphate + D-Xylulose 5-phosphate (R01641, EC 2.2.1.1). Catalysed by transketolase: tkt.
* D-Ribose 5-phosphate <=> 5-Phospho-alpha-D-ribose 1-diphosphate. ATP + D-Ribose 5-phosphate <=> AMP + 5-Phospho-alpha-D-ribose 1-diphosphate (R01049, EC 2.7.6.1). Catalysed by ribose-phosphate pyrophosphokinase: EBN15_03670.
* D-Ribose 5-phosphate <=> D-Ribulose 5-phosphate (R01056, EC 5.3.1.6). Catalysed by ribose 5-phosphate isomerase A: rpiA (EBN15_15240); ribose 5-phosphate isomerase B: EBN15_19410.
* D-Glyceraldehyde 3-phosphate + Sedoheptulose 7-phosphate <=> D-Erythrose 4-phosphate + D-Fructose 6-phosphate. Sedoheptulose 7-phosphate + D-Glyceraldehyde 3-phosphate <=> D-Erythrose 4-phosphate + D-Fructose 6-phosphate (R08575, EC 2.2.1.2). Catalysed by transaldolase: EBN15_03465.
* D-Fructose 6-phosphate <=> D-Fructose 1,6-bisphosphate. D-Fructose 1,6-bisphosphate + H2O <=> D-Fructose 6-phosphate + Orthophosphate (R00762, EC 3.1.3.11). Catalysed by fructose-1,6-bisphosphatase I: EBN15_00990.
* D-Fructose 6-phosphate <=> D-Fructose 1,6-bisphosphate. Diphosphate + D-Fructose 6-phosphate <=> Orthophosphate + D-Fructose 1,6-bisphosphate (R00764, EC 2.7.1.90). Catalysed by ATP-dependent phosphofructokinase / diphosphate-dependent phosphofructokinase: EBN15_15355.
* L-2-Aminoadipate <=> 2-Oxoadipate. L-2-Aminoadipate + 2-Oxoglutarate <=> 2-Oxoadipate + L-Glutamate (R01939, EC 2.6.1.39). Catalysed by 2-aminoadipate transaminase: EBN15_07940.
* 2-Oxoadipate <=> Glutaryl-CoA. 2-Oxoadipate + CoA + NAD+ <=> Glutaryl-CoA + CO2 + NADH + H+ (R01933, EC 1.2.1.-). Catalysed by dihydrolipoyl dehydrogenase: lpdA; 2-oxoglutarate dehydrogenase E2 component (dihydrolipoamide succinyltransferase): sucB.
* Glutaryl-CoA <=> Crotonoyl-CoA. Glutaryl-CoA + Electron-transferring flavoprotein <=> Crotonoyl-CoA + Reduced electron-transferring flavoprotein + CO2 (R02488, EC 1.3.8.6). Catalysed by glutaryl-CoA dehydrogenase: EBN15_06210.
* Indole <=> L-Tryptophan. L-Serine + Indole <=> L-Tryptophan + H2O (R00674, EC 4.2.1.20). Catalysed by tryptophan synthase alpha chain: EBN15_08555; tryptophan synthase beta chain: trpB.
* S-Adenosyl-L-methionine <=> S-Adenosylmethioninamine. S-Adenosyl-L-methionine + H+ <=> S-Adenosylmethioninamine + CO2 (R00178, EC 4.1.1.50). Catalysed by S-adenosylmethionine decarboxylase: speD (EBN15_16840).
* L-Arginine <=> Urea + L-Ornithine. L-Arginine + H2O <=> L-Ornithine + Urea (R00551, EC 3.5.3.1). Catalysed by arginase: rocF (EBN15_18650).
* L-Arginine <=> Agmatine. L-Arginine <=> Agmatine + CO2 (R00566, EC 4.1.1.19). Catalysed by arginine decarboxylase: speA (EBN15_18420).
* Prephenate <=> 3-(4-Hydroxyphenyl)pyruvate. Prephenate + NAD+ <=> 3-(4-Hydroxyphenyl)pyruvate + CO2 + NADH + H+ (R01728, EC 1.3.1.12). Catalysed by prephenate dehydrogenase: EBN15_06415.
* Isocitrate <=> 2-Oxoglutarate. Isocitrate + NAD+ <=> 2-Oxoglutarate + CO2 + NADH + H+ (R00709, EC 1.1.1.41). Catalysed by isocitrate dehydrogenase (NAD+): EBN15_04135.
* Isocitrate <=> Oxalosuccinate. Isocitrate + NADP+ <=> Oxalosuccinate + NADPH + H+ (R01899, EC 1.1.1.42). Catalysed by isocitrate dehydrogenase: EBN15_17080.
* Oxalosuccinate <=> 2-Oxoglutarate. Oxalosuccinate <=> 2-Oxoglutarate + CO2 (R00268, EC 1.1.1.42). Catalysed by isocitrate dehydrogenase: EBN15_17080.
* (S)-Malate <=> Fumarate. (S)-Malate <=> Fumarate + H2O (R01082, EC 4.2.1.2). Catalysed by fumarate hydratase, class I: EBN15_06155; fumarate hydratase, class II: EBN15_06500.
* D-Glucose 1-phosphate <=> alpha-D-Glucose 6-phosphate (R00959, EC 5.4.2.2). Catalysed by phosphomannomutase / phosphoglucomutase: EBN15_18370.
* alpha-D-Glucose 6-phosphate <=> beta-D-Glucose 6-phosphate (R02739, EC 5.1.3.15). Catalysed by glucose-6-phosphate 1-epimerase: EBN15_19915.
* beta-D-Glucose 6-phosphate <=> D-Glucono-1,5-lactone 6-phosphate. beta-D-Glucose 6-phosphate + NADP+ <=> D-Glucono-1,5-lactone 6-phosphate + NADPH + H+ (R02736, EC 1.1.1.363, 1.1.1.49). Catalysed by glucose-6-phosphate 1-dehydrogenase: EBN15_01330, zwf (EBN15_11105).
* D-Glucono-1,5-lactone 6-phosphate <=> 6-Phospho-D-gluconate. D-Glucono-1,5-lactone 6-phosphate + H2O <=> 6-Phospho-D-gluconate (R02035, EC 3.1.1.31). Catalysed by 6-phosphogluconolactonase: pgl (EBN15_11095).
* 6-Phospho-D-gluconate <=> D-Ribulose 5-phosphate. 6-Phospho-D-gluconate + NADP+ <=> D-Ribulose 5-phosphate + CO2 + NADPH + H+ (R01528, EC 1.1.1.44). Catalysed by 6-phosphogluconate dehydrogenase: gnd (EBN15_15995).
* 6-Phospho-D-gluconate <=> D-Ribulose 5-phosphate. 6-Phospho-D-gluconate + NAD+ <=> D-Ribulose 5-phosphate + CO2 + NADH + H+ (R10221, EC 1.1.1.343). Catalysed by 6-phosphogluconate dehydrogenase: gnd.
* beta-D-Glucose 6-phosphate <=> D-Glucono-1,5-lactone 6-phosphate. beta-D-Glucose 6-phosphate + NAD+ <=> D-Glucono-1,5-lactone 6-phosphate + NADH + H+ (R10907, EC 1.1.1.363). Catalysed by glucose-6-phosphate 1-dehydrogenase: EBN15_01330, zwf.
* D-Glucose 1-phosphate <=> D-Glucose 6-phosphate (R08639, EC 5.4.2.2). Catalysed by phosphomannomutase / phosphoglucomutase: EBN15_18370.
* D-Glucose 6-phosphate <=> D-Glucose. ATP + D-Glucose <=> ADP + D-Glucose 6-phosphate (R00299, EC 2.7.1.2). Catalysed by glucokinase: EBN15_11100, EBN15_13400.
* D-Glucono-1,5-lactone <=> D-Gluconic acid. D-Glucono-1,5-lactone + H2O <=> D-Gluconic acid (R01519, EC 3.1.1.17). Catalysed by gluconolactonase: EBN15_19725.
* D-Gluconic acid <=> 6-Phospho-D-gluconate. ATP + D-Gluconic acid <=> ADP + 6-Phospho-D-gluconate (R01737, EC 2.7.1.12). Catalysed by gluconokinase: EBN15_00590.
* 1D-myo-Inositol 3-phosphate <=> myo-Inositol. 1D-myo-Inositol 3-phosphate + H2O <=> myo-Inositol + Orthophosphate (R01187, EC 3.1.3.25). Catalysed by myo-inositol-1(or 4)-monophosphatase: EBN15_10450.
* Starch <=> D-Glucose 1-phosphate. Starch + Orthophosphate <=> Amylose + D-Glucose 1-phosphate (R02111, EC 2.4.1.1). Catalysed by 4-alpha-glucanotransferase: EBN15_02020.
* Starch <=> Maltose + Dextrin. Starch <=> Dextrin + Maltose (R02112, EC 3.2.1.1). Catalysed by alpha-amylase: EBN15_03055; maltose alpha-D-glucosyltransferase / alpha-amylase: treS (EBN15_19470).
* Maltodextrin <=> Maltose. Maltodextrin + H2O <=> Maltose (R11262, EC 3.2.1.1). Catalysed by alpha-amylase: EBN15_03055; maltose alpha-D-glucosyltransferase / alpha-amylase: treS.
* alpha,alpha-Trehalose <=> D-Glucose. alpha,alpha-Trehalose + H2O <=> 2 D-Glucose (R00010, EC 3.2.1.28). Catalysed by alpha,alpha-trehalase: treA (EBN15_16360).
* L-Homoserine <=> O-Succinyl-L-homoserine. Succinyl-CoA + L-Homoserine <=> CoA + O-Succinyl-L-homoserine (R01777, EC 2.3.1.46). Catalysed by homoserine O-acetyltransferase/O-succinyltransferase: EBN15_10650, EBN15_13235.
* O-Succinyl-L-homoserine <=> Succinate + L-Cystathionine. O-Succinyl-L-homoserine + L-Cysteine <=> L-Cystathionine + Succinate (R03260, EC 2.5.1.48). Catalysed by cystathionine gamma-synthase: EBN15_13230.
* Succinate <=> Succinyl-CoA. ATP + Succinate + CoA <=> ADP + Orthophosphate + Succinyl-CoA (R00405, EC 6.2.1.5). Catalysed by succinyl-CoA synthetase alpha subunit: sucD (EBN15_14175); succinyl-CoA synthetase beta subunit: EBN15_14180.
* Succinate <=> Fumarate. Quinone + Succinate <=> Hydroquinone + Fumarate (R02164, EC 1.3.5.1). Catalysed by succinate dehydrogenase flavoprotein subunit: EBN15_11135; succinate dehydrogenase iron-sulfur subunit: EBN15_11140; succinate dehydrogenase cytochrome b subunit: sdhC (EBN15_11125); succinate dehydrogenase membrane anchor subunit: sdhD (EBN15_11130).
* L-Threonine <=> Glycine. L-Threonine <=> Glycine + Acetaldehyde (R00751, EC 4.1.2.48). Catalysed by threonine aldolase: EBN15_02220.
* L-Threonine <=> 2-Oxobutanoate. L-Threonine <=> 2-Oxobutanoate + Ammonia (R00996, EC 4.3.1.19). Catalysed by threonine dehydratase: EBN15_01885, EBN15_15440.
* Penicillin <=> 6-Aminopenicillanate. Penicillin + H2O <=> Carboxylate + 6-Aminopenicillanate (R02170, EC 3.5.1.11). Catalysed by penicillin G amidase: EBN15_06045.
* Penicillin <=> Penicilloic acid. Penicillin + H2O <=> Penicilloic acid (R06363, EC 3.5.2.6). Catalysed by beta-lactamase class A: bla (EBN15_13880).
* Fe-coproporphyrin III <=> Coproporphyrin III. Fe-coproporphyrin III + 2 H+ <=> Coproporphyrin III + Fe2+ (R11329, EC 4.99.1.9). Catalysed by protoporphyrin/coproporphyrin ferrochelatase: EBN15_19565.
* Aminofructose 6-phosphate <=> Iminoerythrose 4-phosphate. Aminofructose 6-phosphate + D-Ribose 5-phosphate <=> Iminoerythrose 4-phosphate + Sedoheptulose 7-phosphate (R06590, EC 2.2.1.1). Catalysed by transketolase: tkt.
* AMP <=> ADP. ATP + AMP <=> 2 ADP (R00127, EC 2.7.4.3). Catalysed by adenylate kinase: EBN15_15350.
* IMP <=> 1-(5'-Phosphoribosyl)-5-formamido-4-imidazolecarboxamide. IMP + H2O <=> 1-(5'-Phosphoribosyl)-5-formamido-4-imidazolecarboxamide (R01127, EC 3.5.4.10). Catalysed by phosphoribosylaminoimidazolecarboxamide formyltransferase / IMP cyclohydrolase: purH (EBN15_16715).
* IMP <=> Xanthosine 5'-phosphate. IMP + NAD+ + H2O <=> Xanthosine 5'-phosphate + NADH + H+ (R01130, EC 1.1.1.205). Catalysed by IMP dehydrogenase: guaB (EBN15_10900).
* Xanthosine 5'-phosphate <=> Xanthine. Xanthosine 5'-phosphate + Diphosphate <=> Xanthine + 5-Phospho-alpha-D-ribose 1-diphosphate (R02142, EC 2.4.2.8). Catalysed by hypoxanthine phosphoribosyltransferase: EBN15_05585.
* Xanthosine 5'-phosphate <=> Xanthosine. Xanthosine 5'-phosphate + H2O <=> Xanthosine + Orthophosphate (R02719, EC 3.1.3.5). Catalysed by 5'-nucleotidase: EBN15_06780; 5'/3'-nucleotidase: surE (EBN15_07400).
* L-Asparagine <=> L-Aspartate. L-Asparagine + H2O <=> L-Aspartate + Ammonia (R00485, EC 3.5.1.1). Catalysed by L-asparaginase: EBN15_03590; L-asparaginase / beta-aspartyl-peptidase: EBN15_19005.
* Sulfate <=> Adenylyl sulfate. ATP + Sulfate <=> Diphosphate + Adenylyl sulfate (R00529, EC 2.7.7.4). Catalysed by bifunctional enzyme CysN/CysC: cysN (EBN15_14710); sulfate adenylyltransferase subunit 2: cysD (EBN15_14715).
* L-Asparagine <=> L-Aspartate. ATP + L-Aspartate + L-Glutamine + H2O <=> AMP + Diphosphate + L-Asparagine + L-Glutamate (R00578, EC 6.3.5.4). Catalysed by asparagine synthase (glutamine-hydrolysing): EBN15_06030, asnB (EBN15_06225).
* N-Acetylornithine <=> L-Ornithine. N-Acetylornithine + H2O <=> Acetate + L-Ornithine (R00669, EC 3.5.1.16). Catalysed by acetylornithine deacetylase: EBN15_10560.
* Ethanol <=> Acetaldehyde. Ethanol + NADP+ <=> Acetaldehyde + NADPH + H+ (R00746, EC 1.1.1.2). Catalysed by alcohol dehydrogenase (NADP+): EBN15_00150.
* Ethanol <=> Acetaldehyde. Ethanol + NAD+ <=> Acetaldehyde + NADH + H+ (R00754, EC 1.1.1.1). Catalysed by S-(hydroxymethyl)glutathione dehydrogenase / alcohol dehydrogenase: EBN15_15740.
* 5-Phosphoribosylamine <=> 5-Phospho-alpha-D-ribose 1-diphosphate. 5-Phosphoribosylamine + Diphosphate + L-Glutamate <=> L-Glutamine + 5-Phospho-alpha-D-ribose 1-diphosphate + H2O (R01072, EC 2.4.2.14). Catalysed by amidophosphoribosyltransferase: EBN15_04065.
* L-Leucine <=> 4-Methyl-2-oxopentanoate. L-Leucine + H2O + NAD+ <=> 4-Methyl-2-oxopentanoate + Ammonia + NADH + H+ (R01088, EC 1.4.1.9). Catalysed by leucine dehydrogenase: EBN15_05660.
* L-Leucine <=> 4-Methyl-2-oxopentanoate. L-Leucine + 2-Oxoglutarate <=> 4-Methyl-2-oxopentanoate + L-Glutamate (R01090, EC 2.6.1.42). Catalysed by branched-chain amino acid aminotransferase: EBN15_03565.
* Butanoyl-CoA <=> Crotonoyl-CoA. Butanoyl-CoA + NAD+ <=> Crotonoyl-CoA + NADH + H+ (R01171, EC 1.3.1.44). Catalysed by enoyl-[acyl-carrier protein] reductase / trans-2-enoyl-CoA reductase (NAD+): EBN15_01030.
* alpha-D-Glucose <=> beta-D-Glucose (R01602, EC 5.1.3.3). Catalysed by aldose 1-epimerase: EBN15_05265.
* beta-D-Glucose <=> beta-D-Glucose 6-phosphate. ATP + beta-D-Glucose <=> ADP + beta-D-Glucose 6-phosphate (R01600, EC 2.7.1.2). Catalysed by glucokinase: EBN15_11100, EBN15_13400.
* Apo-[acyl-carrier protein] <=> Acyl-carrier protein. CoA + Apo-[acyl-carrier protein] <=> Adenosine 3',5'-bisphosphate + Acyl-carrier protein (R01625, EC 2.7.8.7). Catalysed by enterobactin synthetase component D / holo-[acyl-carrier protein] synthase: EBN15_11250.
* alpha-D-Glucose <=> alpha-D-Glucose 6-phosphate. ATP + alpha-D-Glucose <=> ADP + alpha-D-Glucose 6-phosphate (R01786, EC 2.7.1.2). Catalysed by glucokinase: EBN15_11100, EBN15_13400.
* (S)-3-Hydroxybutanoyl-CoA <=> Acetoacetyl-CoA. (S)-3-Hydroxybutanoyl-CoA + NAD+ <=> Acetoacetyl-CoA + NADH + H+ (R01975, EC 1.1.1.35). Catalysed by 3-hydroxyacyl-CoA dehydrogenase / enoyl-CoA hydratase / 3-hydroxybutyryl-CoA epimerase: EBN15_05490.
* N-Acetylornithine <=> N-Acetyl-L-glutamate 5-semialdehyde. N-Acetylornithine + 2-Oxoglutarate <=> N-Acetyl-L-glutamate 5-semialdehyde + L-Glutamate (R02283, EC 2.6.1.11). Catalysed by acetylornithine/N-succinyldiaminopimelate aminotransferase: EBN15_15280.
* Prunasin <=> Mandelonitrile. Prunasin + H2O <=> Mandelonitrile + D-Glucose (R02558, EC 3.2.1.21). Catalysed by beta-glucosidase: EBN15_13435, EBN15_18135, EBN15_19620.
* Tropine <=> Tropinone. Tropine + NADP+ <=> Tropinone + NADPH + H+ (R02832, EC 1.1.1.206). Catalysed by tropinone reductase I: EBN15_17935.
* Prunasin <=> Amygdalin. Prunasin + D-Glucose <=> Amygdalin + H2O (R02985, EC 3.2.1.21). Catalysed by beta-glucosidase: EBN15_13435, EBN15_18135, EBN15_19620.
* (S)-3-Hydroxybutanoyl-CoA <=> Crotonoyl-CoA. (S)-3-Hydroxybutanoyl-CoA <=> Crotonoyl-CoA + H2O (R03026, EC 4.2.1.17). Catalysed by 3-hydroxyacyl-CoA dehydrogenase / enoyl-CoA hydratase / 3-hydroxybutyryl-CoA epimerase: EBN15_05490.
* Links (S)-2-Methylbutanoyl-CoA and CoA. (S)-2-Methylbutanoyl-CoA + Enzyme N6-(dihydrolipoyl)lysine <=> CoA + [Dihydrolipoyllysine-residue (2-methylpropanoyl)transferase] S-(2-methylbutanoyl)dihydrolipoyllysine (R03174, EC 2.3.1.168). Catalysed by 2-oxoisovalerate dehydrogenase E2 component (dihydrolipoyl transacylase): EBN15_02080.
* 5-Phosphoribosylamine <=> 5'-Phosphoribosylglycinamide. ATP + 5-Phosphoribosylamine + Glycine <=> ADP + Orthophosphate + 5'-Phosphoribosylglycinamide (R04144, EC 6.3.4.13). Catalysed by phosphoribosylamine---glycine ligase: purD (EBN15_16720).
* 5'-Phosphoribosylglycinamide <=> 5'-Phosphoribosyl-N-formylglycinamide. 10-Formyltetrahydrofolate + 5'-Phosphoribosylglycinamide <=> Tetrahydrofolate + 5'-Phosphoribosyl-N-formylglycinamide (R04325, EC 2.1.2.2). Catalysed by phosphoribosylglycinamide formyltransferase 1: EBN15_12795.
* 5'-Phosphoribosyl-N-formylglycinamide <=> 2-(Formamido)-N1-(5'-phosphoribosyl)acetamidine. ATP + 5'-Phosphoribosyl-N-formylglycinamide + L-Glutamine + H2O <=> ADP + Orthophosphate + 2-(Formamido)-N1-(5'-phosphoribosyl)acetamidine + L-Glutamate (R04463, EC 6.3.5.3). Catalysed by phosphoribosylformylglycinamidine synthase: EBN15_02605.
* 2-(Formamido)-N1-(5'-phosphoribosyl)acetamidine <=> Aminoimidazole ribotide. ATP + 2-(Formamido)-N1-(5'-phosphoribosyl)acetamidine <=> ADP + Orthophosphate + Aminoimidazole ribotide (R04208, EC 6.3.3.1). Catalysed by phosphoribosylformylglycinamidine cyclo-ligase: EBN15_12780.
* Aminoimidazole ribotide <=> 5-Carboxyamino-1-(5-phospho-D-ribosyl)imidazole. ATP + Aminoimidazole ribotide + HCO3- <=> ADP + Orthophosphate + 5-Carboxyamino-1-(5-phospho-D-ribosyl)imidazole (R07404, EC 6.3.4.18). Catalysed by 5-(carboxyamino)imidazole ribonucleotide synthase: EBN15_08750.
* 5-Carboxyamino-1-(5-phospho-D-ribosyl)imidazole <=> 1-(5-Phospho-D-ribosyl)-5-amino-4-imidazolecarboxylate (R07405, EC 5.4.99.18). Catalysed by 5-(carboxyamino)imidazole ribonucleotide mutase: purE (EBN15_08745).
* 1-(5-Phospho-D-ribosyl)-5-amino-4-imidazolecarboxylate <=> 1-(5'-Phosphoribosyl)-5-amino-4-(N-succinocarboxamide)-imidazole. ATP + 1-(5-Phospho-D-ribosyl)-5-amino-4-imidazolecarboxylate + L-Aspartate <=> ADP + Orthophosphate + 1-(5'-Phosphoribosyl)-5-amino-4-(N-succinocarboxamide)-imidazole (R04591, EC 6.3.2.6). Catalysed by phosphoribosylaminoimidazole-succinocarboxamide synthase: EBN15_02185.
* 1-(5'-Phosphoribosyl)-5-amino-4-(N-succinocarboxamide)-imidazole <=> 1-(5'-Phosphoribosyl)-5-amino-4-imidazolecarboxamide. 1-(5'-Phosphoribosyl)-5-amino-4-(N-succinocarboxamide)-imidazole <=> Fumarate + 1-(5'-Phosphoribosyl)-5-amino-4-imidazolecarboxamide (R04559, EC 4.3.2.2). Catalysed by adenylosuccinate lyase: EBN15_06490.
* 1-(5'-Phosphoribosyl)-5-amino-4-imidazolecarboxamide <=> 1-(5'-Phosphoribosyl)-5-formamido-4-imidazolecarboxamide. 10-Formyltetrahydrofolate + 1-(5'-Phosphoribosyl)-5-amino-4-imidazolecarboxamide <=> Tetrahydrofolate + 1-(5'-Phosphoribosyl)-5-formamido-4-imidazolecarboxamide (R04560, EC 2.1.2.3). Catalysed by phosphoribosylaminoimidazolecarboxamide formyltransferase / IMP cyclohydrolase: purH.
* 5'-Phosphoribosylglycinamide <=> 5'-Phosphoribosyl-N-formylglycinamide. Formate + ATP + 5'-Phosphoribosylglycinamide <=> ADP + Orthophosphate + 5'-Phosphoribosyl-N-formylglycinamide (R06974, EC 6.3.1.21). Catalysed by phosphoribosylglycinamide formyltransferase 2: EBN15_04990.
* (2S,3S)-3-Hydroxy-2-methylbutanoyl-CoA <=> 2-Methylacetoacetyl-CoA. (2S,3S)-3-Hydroxy-2-methylbutanoyl-CoA + NAD+ <=> 2-Methylacetoacetyl-CoA + NADH + H+ (R04203, EC 1.1.1.35). Catalysed by 3-hydroxyacyl-CoA dehydrogenase / enoyl-CoA hydratase / 3-hydroxybutyryl-CoA epimerase: EBN15_05490.
* (2S,3S)-3-Hydroxy-2-methylbutanoyl-CoA <=> 2-Methylbut-2-enoyl-CoA. (2S,3S)-3-Hydroxy-2-methylbutanoyl-CoA <=> 2-Methylbut-2-enoyl-CoA + H2O (R04204, EC 4.2.1.17). Catalysed by 3-hydroxyacyl-CoA dehydrogenase / enoyl-CoA hydratase / 3-hydroxybutyryl-CoA epimerase: EBN15_05490.
* 2-Octaprenyl-6-methoxy-1,4-benzoquinone <=> 2-Octaprenyl-3-methyl-6-methoxy-1,4-benzoquinone. 2-Octaprenyl-6-methoxy-1,4-benzoquinone + S-Adenosyl-L-methionine <=> 2-Octaprenyl-3-methyl-6-methoxy-1,4-benzoquinone + S-Adenosyl-L-homocysteine (R04990). Catalysed by demethylmenaquinone methyltransferase / 2-methoxy-6-polyprenyl-1,4-benzoquinol methylase: ubiE.
* 2-Octaprenyl-3-methyl-5-hydroxy-6-methoxy-1,4-benzoquinone <=> Ubiquinone-8. 2-Octaprenyl-3-methyl-5-hydroxy-6-methoxy-1,4-benzoquinone + S-Adenosyl-L-methionine <=> Ubiquinone-8 + S-Adenosyl-L-homocysteine (R05614, EC 2.1.1.64). Catalysed by 2-polyprenyl-6-hydroxyphenyl methylase / 3-demethylubiquinone-9 3-methyltransferase: ubiG.
* UDP-glucose <=> D-Glucose 1-phosphate. UTP + D-Glucose 1-phosphate <=> Diphosphate + UDP-glucose (R00289, EC 2.7.7.9). Catalysed by UTP--glucose-1-phosphate uridylyltransferase: galU (EBN15_10880).
* D-Fructose <=> D-Fructose 6-phosphate. ATP + D-Fructose <=> ADP + D-Fructose 6-phosphate (R00760, EC 2.7.1.4). Catalysed by fructokinase: EBN15_06585.
* Sucrose <=> D-Fructose. Sucrose + H2O <=> D-Fructose + D-Glucose (R00801, EC 3.2.1.20). Catalysed by alpha-glucosidase: EBN15_09325, EBN15_09335, EBN15_14675.
* UDP-glucose <=> alpha,alpha'-Trehalose 6-phosphate. UDP-glucose + alpha-D-Glucose 6-phosphate <=> UDP + alpha,alpha'-Trehalose 6-phosphate (R02737, EC 2.4.1.15). Catalysed by trehalose 6-phosphate synthase: otsA (EBN15_14130).
* alpha,alpha'-Trehalose 6-phosphate <=> alpha,alpha-Trehalose. alpha,alpha'-Trehalose 6-phosphate + H2O <=> alpha,alpha-Trehalose + Orthophosphate (R02778, EC 3.1.3.12). Catalysed by trehalose 6-phosphate phosphatase: otsB (EBN15_14120).
* (S)-3-Methyl-2-oxopentanoic acid + Enzyme N6-(lipoyl)lysine <=> [Dihydrolipoyllysine-residue (2-methylpropanoyl)transferase] S-(2-methylbutanoyl)dihydrolipoyllysine + CO2 (R04225, EC 1.2.4.4). Catalysed by 2-oxoisovalerate dehydrogenase E1 component subunit alpha: pdhA (EBN15_02095); 2-oxoisovalerate dehydrogenase E1 component subunit beta: EBN15_02090.
* Enzyme N6-(dihydrolipoyl)lysine + NAD+ <=> Enzyme N6-(lipoyl)lysine + NADH + H+ (R07618, EC 1.8.1.4). Catalysed by dihydrolipoyl dehydrogenase: lpdA.

Other genes on the map:
* EBN15_10820: acyltransferase [K12251; EC 3.5.1.53]

This pathway is Biosynthesis of secondary metabolites - Xanthomonas cucurbitae.
KEGG pathway xcz01110

Modules complete in this genome:
* Valine/isoleucine biosynthesis, pyruvate => valine / 2-oxobutanoate => isoleucine (M00019)
* Shikimate pathway, phosphoenolpyruvate + erythrose-4P => chorismate (M00022)
* Tryptophan biosynthesis, chorismate => tryptophan (M00023)
* Phenylalanine biosynthesis, chorismate => phenylpyruvate => phenylalanine (M00024)
* Riboflavin biosynthesis, plants and bacteria, GTP => riboflavin/FMN/FAD (M00125)
* Histidine biosynthesis, PRPP => histidine (M00026)
* Glyoxylate cycle (M00012)
* Threonine biosynthesis, aspartate => homoserine => threonine (M00018)
* Heme biosynthesis, plants and bacteria, glutamate => heme (M00121)
* Leucine biosynthesis, 2-oxoisovalerate => 2-oxoisocaproate (M00432)
* Siroheme biosynthesis, glutamyl-tRNA => siroheme (M00846)
* dTDP-L-Rha biosynthesis, Glc-1P => dTDP-L-Rha (M00793)

Related pathways:
* Glycolysis / Gluconeogenesis; Citrate cycle (TCA cycle); Pentose phosphate pathway; Ascorbate and aldarate metabolism; Ubiquinone and other terpenoid-quinone biosynthesis; Arginine biosynthesis; Purine metabolism; Alanine, aspartate and glutamate metabolism; Glycine, serine and threonine metabolism; Monobactam biosynthesis; Cysteine and methionine metabolism; Valine, leucine and isoleucine degradation; Valine, leucine and isoleucine biosynthesis; Lysine biosynthesis; Penicillin and cephalosporin biosynthesis; Carbapenem biosynthesis; Histidine metabolism; Tryptophan metabolism; Phenylalanine, tyrosine and tryptophan biosynthesis; Novobiocin biosynthesis; Cyanoamino acid metabolism; Starch and sucrose metabolism; Streptomycin biosynthesis; Polyketide sugar unit biosynthesis; Acarbose and validamycin biosynthesis; Glycerophospholipid metabolism; alpha-Linolenic acid metabolism; Glyoxylate and dicarboxylate metabolism; Butanoate metabolism; Riboflavin metabolism; Pantothenate and CoA biosynthesis; Porphyrin metabolism; Terpenoid backbone biosynthesis; Biosynthesis of various alkaloids; Biosynthesis of various plant secondary metabolites; Biosynthesis of siderophore group nonribosomal peptides
